# Arginine and proline metabolism - Pandoraea sp. XY-2
KEGG pathway pand00330
Organism: Pandoraea sp. XY-2 (Prokaryotes > Bacteria > Betaproteobacteria > Pandoraea)
Projected from a reference pathway through KEGG orthologs, so not all of it need apply to this organism.
Class: Metabolism > Amino acid metabolism

[Arginine succinyltransferase pathway, arginine => glutamate (module M00879, partly present)]
1) L-Arginine => N2-Succinyl-L-arginine. Succinyl-CoA + L-Arginine <=> CoA + N2-Succinyl-L-arginine (R00832, EC 2.3.1.109). Catalysed by arginine N-succinyltransferase: astA (DRB87_12425).
2) N2-Succinyl-L-arginine => N2-Succinyl-L-ornithine. N2-Succinyl-L-arginine + 2 H2O <=> N2-Succinyl-L-ornithine + CO2 + 2 Ammonia (R04189, EC 3.5.3.23). Catalysed by succinylarginine dihydrolase: astB (DRB87_12315).
3) N2-Succinyl-L-ornithine => N-Succinyl-L-glutamate 5-semialdehyde. N2-Succinyl-L-ornithine + 2-Oxoglutarate <=> N-Succinyl-L-glutamate 5-semialdehyde + L-Glutamate (R04217, EC 2.6.1.81). Catalysed by succinylornithine aminotransferase: DRB87_12430.
4) N-Succinyl-L-glutamate 5-semialdehyde => N-Succinyl-L-glutamate. Reaction R05049. No gene is listed for this step.
5) N-Succinyl-L-glutamate => L-Glutamate. N-Succinyl-L-glutamate + H2O <=> L-Glutamate + Succinate (R00411, EC 3.5.1.96). Catalysed by succinylglutamate desuccinylase: astE (DRB87_12325).

[Polyamine biosynthesis, arginine => agmatine => putrescine => spermidine (module M00133, partly present)]
1) L-Arginine => Agmatine. L-Arginine <=> Agmatine + CO2 (R00566, EC 4.1.1.19). Catalysed by arginine decarboxylase: DRB87_05965.
2) Agmatine => Putrescine. Agmatine + H2O <=> Putrescine + Urea (R01157, EC 3.5.3.11). Catalysed by agmatinase: DRB87_03160.
3) New starting compound: S-Adenosyl-L-methionine => S-Adenosylmethioninamine. Reaction R00178. No gene is listed for this step.
4) S-Adenosylmethioninamine + Putrescine => Spermidine. S-Adenosylmethioninamine + Putrescine <=> 5'-Methylthioadenosine + Spermidine (R01920, EC 2.5.1.16). Catalysed by spermidine synthase: DRB87_19780.

[Proline biosynthesis, glutamate => proline (module M00015, partly present)]
1) L-Glutamate => L-Glutamyl 5-phosphate. ATP + L-Glutamate <=> ADP + L-Glutamyl 5-phosphate (R00239, EC 2.7.2.11). Catalysed by glutamate 5-kinase: DRB87_19990.
2) L-Glutamyl 5-phosphate => L-Glutamate 5-semialdehyde. L-Glutamate 5-semialdehyde + Orthophosphate + NADP+ <=> L-Glutamyl 5-phosphate + NADPH + H+ (R03313, EC 1.2.1.41). Catalysed by glutamate-5-semialdehyde dehydrogenase: DRB87_19730.
3) L-Glutamate 5-semialdehyde <=> (S)-1-Pyrroline-5-carboxylate. L-Glutamate 5-semialdehyde <=> (S)-1-Pyrroline-5-carboxylate + H2O (R03314). Non-enzymatic.
4) (S)-1-Pyrroline-5-carboxylate <=> L-Proline. Reaction R01251. No gene is listed for this step.

[Further reactions]
  N4-Acetylaminobutanal => 4-Acetamidobutanoate. N4-Acetylaminobutanal + NAD+ + H2O <=> 4-Acetamidobutanoate + NADH + H+ (R05050, EC 1.2.1.3). Catalysed by aldehyde dehydrogenase (NAD+): DRB87_06025, DRB87_06495, DRB87_10475, DRB87_11540, DRB87_15820.
  L-Ornithine <=> L-Glutamate 5-semialdehyde. L-Ornithine + 2-Oxoglutarate <=> L-Glutamate 5-semialdehyde + L-Glutamate (R00667, EC 2.6.1.13). Catalysed by ornithine--oxo-acid transaminase: rocD (DRB87_17235).
  4-Guanidinobutanamide => 4-Guanidinobutanoate. 4-Guanidinobutanamide + H2O <=> 4-Guanidinobutanoate + Ammonia (R03180, EC 3.5.1.4). Catalysed by amidase: DRB87_00735, DRB87_16195.
  Octopine => L-Arginine. Octopine + H2O + Acceptor <=> L-Arginine + Pyruvate + Reduced acceptor (R12707). Catalysed by octopine oxidase subunit A: DRB87_14435.
  Agmatine => N-Carbamoylputrescine. Agmatine + H2O <=> N-Carbamoylputrescine + Ammonia (R01416, EC 3.5.3.12). Catalysed by agmatine deiminase: DRB87_00780.
  4-Aminobutyraldehyde => 4-Aminobutanoate. 4-Aminobutyraldehyde + NADP+ + H2O <=> 4-Aminobutanoate + NADPH + H+ (R01986, EC 1.2.1.3). Catalysed by aldehyde dehydrogenase (NAD+): DRB87_06025, DRB87_06495, DRB87_10475, DRB87_11540, DRB87_15820.
  4-Aminobutyraldehyde => 4-Aminobutanoate. 4-Aminobutyraldehyde + NAD+ + H2O <=> 4-Aminobutanoate + NADH + H+ (R02549, EC 1.2.1.3). Catalysed by aldehyde dehydrogenase (NAD+): DRB87_06025, DRB87_06495, DRB87_10475, DRB87_11540, DRB87_15820.
  Creatinine <=> Creatine. Creatinine + H2O <=> Creatine (R01884, EC 3.5.2.10). Catalysed by creatinine amidohydrolase: DRB87_11120.
  Creatinine => N-Methylhydantoin. Creatinine + H2O <=> N-Methylhydantoin + Ammonia (R02922, EC 3.5.4.21). Catalysed by cytosine/creatinine deaminase: DRB87_12055.
  L-erythro-4-Hydroxyglutamate => (4R)-4-Hydroxy-2-oxoglutarate. L-erythro-4-Hydroxyglutamate + 2-Oxoglutarate <=> (4R)-4-Hydroxy-2-oxoglutarate + L-Glutamate (R05052, EC 2.6.1.1). Catalysed by aspartate aminotransferase: DRB87_00155.
  L-erythro-4-Hydroxyglutamate => (4R)-4-Hydroxy-2-oxoglutarate. D-Aspartate + (4R)-4-Hydroxy-2-oxoglutarate <=> Oxaloacetate + L-erythro-4-Hydroxyglutamate (R05053, EC 2.6.1.21). Catalysed by D-alanine transaminase: DRB87_02325.
  D-Proline => 1-Pyrroline-2-carboxylate. D-Proline + Oxygen <=> 1-Pyrroline-2-carboxylate + Hydrogen peroxide (R02894, EC 1.4.3.3). Catalysed by D-amino-acid oxidase: DRB87_02555.
  1-Pyrroline-2-carboxylate => L-Proline. L-Proline + NAD+ <=> 1-Pyrroline-2-carboxylate + NADH + H+ (R01246, EC 1.5.1.1). Catalysed by 1-piperideine-2-carboxylate/1-pyrroline-2-carboxylate reductase [NAD(P)H]: DRB87_22880.
  1-Pyrroline-2-carboxylate => L-Proline. L-Proline + NADP+ <=> 1-Pyrroline-2-carboxylate + NADPH + H+ (R01249, EC 1.5.1.1). Catalysed by 1-piperideine-2-carboxylate/1-pyrroline-2-carboxylate reductase [NAD(P)H]: DRB87_22880.
  Peptide => L-Proline. Peptide + H2O <=> L-Proline + Peptide (R00135, EC 3.4.11.5). Catalysed by proline iminopeptidase: pip (DRB87_10020).

[Compounds on the reference map, across all species]
Peptide; S-Adenosyl-L-methionine; Pyruvate; L-Glutamate; Glyoxylate; L-Arginine; L-Ornithine; Urea; Putrescine; L-Proline; Agmatine; Sarcosine; p-Coumaroyl-CoA; Creatine; Spermidine; 4-Aminobutanoate; Feruloyl-CoA; 5-Aminopentanoate; N-Carbamoylputrescine; L-Aspartate 4-semialdehyde; Nitric oxide; 4-Aminobutyraldehyde; Guanidinoacetate; Spermine; D-Proline; Creatinine; Homocarnosine; 1,3-Diaminopropane; 4-Guanidinobutanoate; N-Carbamoylsarcosine; 5-Amino-2-oxopentanoic acid; S-Adenosylmethioninamine; Hydroxyproline; L-Glutamate 5-semialdehyde; N-Acetyl-L-glutamate 5-semialdehyde; Nopaline; Phosphocreatine; N-Methylhydantoin; 4-Guanidinobutanal; N-Acetylputrescine; 4-Acetamidobutanoate; 4-Guanidinobutanamide; Phosphoguanidinoacetate; L-Glutamyl 5-phosphate; N2-Succinyl-L-arginine; Norspermidine; N2-Succinyl-L-ornithine; 1-Pyrroline-2-carboxylate; 5-Guanidino-2-oxopentanoate; (S)-1-Pyrroline-5-carboxylate; Octopine; L-1-Pyrroline-3-hydroxy-5-carboxylate; trans-3-Hydroxy-L-proline; N-Succinyl-L-glutamate; N-Succinyl-L-glutamate 5-semialdehyde; N(omega)-Hydroxyarginine; N4-Acetylaminobutanal; L-4-Hydroxyglutamate semialdehyde; L-Arginine phosphate; (4R)-4-Hydroxy-2-oxoglutarate; L-erythro-4-Hydroxyglutamate; Feruloylputrescine; gamma-L-Glutamylputrescine; gamma-Glutamyl-gamma-aminobutyraldehyde; 4-(L-gamma-Glutamylamino)butanoate; Carboxyspermidine; Carboxynorspermidine; p-Coumaroylputrescine; cis-3-Hydroxy-L-proline; N1-(3-Aminopropyl)agmatine; N1-[(S)-3-amino-3-carboxypropyl]agmatine

[Related pathways]
  Citrate cycle (TCA cycle); Arginine biosynthesis; Alanine, aspartate and glutamate metabolism; Glycine, serine and threonine metabolism; Cysteine and methionine metabolism; Lysine degradation; beta-Alanine metabolism; D-Amino acid metabolism; Glutathione metabolism; Glyoxylate and dicarboxylate metabolism; Butanoate metabolism; Pantothenate and CoA biosynthesis
